AGORA2 Enterococcus faecalis TX0312: Plant polysaccharide degradation
Organism: Enterococcus faecalis TX0312
7 reactions and 5 genes.

1. UDP-apiose:apigenin 7-O-beta-D-glucoside 2-O-beta-D-apiofuranosyltransferase (ABGAFT)
   Apigenin 7-O-beta-D-glucoside + UDP-apiose <=> Apigenin 7-O-[beta-D-apiosyl-(1->2)-beta-D-glucoside] + proton + UDP  (cytosol)
   Genes: HMPREF9508_RS15570

2. ATP:L-arabinose 1-phosphotransferase (ARABPT)
   L-arabinose + ATP <=> ADP + beta-L-Arabinose 1-phosphate  (cytosol)
   Genes: WP_002381192.1 or HMPREF9508_RS09850

3. Digalacturonate hydrolase (DGNTH)
   Digalacturonate + Water <=> 2 D-Galacturonate  (cytosol)
   Genes: HMPREF9508_RS13070

4. Beta-2-1 fructan degradation, extracellular (KESTOASEe), EC 3.2.1.65
   2 Water + Kestose (2 fru, 1 glc inulin-type fructo-oligosaccharide) => 2 D-Fructose + D-glucose  (extracellular space)

5. Beta-2-1 fructan degradation, extracellular (KESTOPTASEe), EC 3.2.1.65
   4 Water + Kestopentaose (4 fru, 1 glc inulin-type fructo-oligosaccharide) => 4 D-Fructose + D-glucose  (extracellular space)

6. Beta-2-1 fructan degradation, extracellular (KESTOTTRASEe), EC 3.2.1.65
   3 Water + Kestotetraose (3 fru, 1 glc inulin-type fructo-oligosaccharide) => 3 D-Fructose + D-glucose  (extracellular space)

7. sucrose hydrolyzing enzyme (SUCR), EC 3.2.1.26
   Water + Sucrose => D-Fructose + D-glucose  (cytosol)
   Genes: WP_002385877.1
   MetaNetX MNXR93687

Genes: HMPREF9508_RS15570, WP_002381192.1, HMPREF9508_RS09850, HMPREF9508_RS13070, WP_002385877.1